Vitamin B12 metabolism in Streptococcus equi subsp zooepidemicus MGCS10565
Subsystem of AGORA2 Streptococcus equi subsp zooepidemicus MGCS10565, a genome-scale metabolic model of Streptococcus equi subsp zooepidemicus MGCS10565, version 2.01. It holds 7 reactions and 1 gene.

- Adenosyl cobyrinate diamide + 4 ATP + 4 L-glutamine + 4 H2O → adenosyl-cobyric acid + 4 ADP + 4 L-glutamate + 4 H+ + 4 phosphate in the cytosol. adenosylcobyric acid synthase (glutamine-hydrolysing) (EC 6.3.5.10), encoded by 552526.8.1240.peg.
- ATP + Cobinamide + H+ ⇌ Adenosyl cobinamide + triphosphate(5-) in the cytosol. Cobinamide adenyltransferase (EC 2.5.1.17), no gene assigned.
- Adenosyl cobinamide + ATP → Adenosyl cobinamide phosphate + ADP + H+ in the cytosol. Adenosyl cobinamide kinase (EC 2.7.1.156), no gene assigned.
- Adenosyl cobinamide phosphate + GTP + H+ → Adenosine-GDP-cobinamide + Diphosphate in the cytosol. Adenosyl cobinamide phosphate guanyltransferase (EC 2.7.1.156), no gene assigned.
- Adenosine-GDP-cobinamide + N1-(alpha-D-ribosyl)-5,6-dimethylbenzimidazole → Adenosylcobalamin + GMP + H+ in the cytosol. Adenosylcobalamin 5-phosphate synthase (EC 3.1.3.73), no gene assigned.
- 2 S-Adenosyl-L-methionine + Coproporphyrinogen III → 2 CO2 + 2 5-Deoxyadenosine + 2 L-methionine + Protoporphyrinogen IX in the cytosol. Oxygen Independent coproporphyrinogen-III oxidase (EC 1.3.99.22), no gene assigned.
- N1-(5-Phospho-alpha-D-ribosyl)-5,6-dimethylbenzimidazole + H2O → phosphate + N1-(alpha-D-ribosyl)-5,6-dimethylbenzimidazole in the cytosol. alpha-ribazole 5-phosphate phosphatase (EC 3.1.3.-), no gene assigned.